Exchange and demand reactions in Intestinibacter bartlettii DSM 16795
Subsystem of EMBL GEMs Intestinibacter bartlettii DSM 16795, a genome-scale metabolic model of Intestinibacter bartlettii DSM 16795. It holds 144 reactions.

Boundary reactions, extracellular space, both ways: (S)-Propane-1,2-diol; D-Glucose; H2O; 2',3'-Cyclic CMP; 2',3'-Cyclic GMP; 2',3'-Cyclic UMP; H+; 2 Hydroxymethyl phenol; 2-Phosphoglycolate; L-Leucine; L-alanine-D-glutamate-meso-2,6-diaminoheptanedioate; 4-Aminobenzoate; L-Alanine; Chloride; L-alanine-D-glutamate-meso-2,6-diaminoheptanedioate-D-alanine; 5-Dehydro-D-gluconate; L-Arabinose; Acetaldehyde; Choline; Phosphate; Riboflavin; Adenosine; Ammonium; Adenine; L-Malate; D-Alanyl-D-alanine; D-Alanine; L-Glutamine; Cys-Gly; Maltotriose; N-Acetyl-D-glucosamine(anhydrous)N-Acetylmuramic acid; D Arabinose; Fe3+; Arbutin; L-Lysine; Ornithine; L-Aspartate; Potassium; L-Proline; Cellobiose; Butyrate (n-C4:0); Benzoate; Calcium; 1,5-Diaminopentane; Cellulose (n=6 repeating units); Citrate; Magnesium; Mn2+; Co2+; Zinc; Succinate; Formate; CO2; Coenzyme A; Carbon monoxide; Cu2+; O2; L-Glutamate; Cytidine; Deoxyadenosine; Deoxycytidine; D-Lactate; Deoxyribose; Deoxyuridine; D-Galacturonate; Ethanol; Fe2+; D-Fructose; D-Fructuronate; Fumarate; D-Glucose 1-phosphate; D-Galactose; L-Galactonate; Reduced glutathione; D-Gluconate; D-Glucuronate; D-Glyceraldehyde; Glycine betaine; Glycogen; Glycerol; Guanosine; Oxidized glutathione; Hydrogen peroxide; Guanine; Hydrogen sulfide; L-Histidine; 4-Hydroxyphenylacetate; Hydroquinone; Hypoxanthine; Indole 3 acetaldehyde; L-Isoleucine; Indole; Lactose; L-alanine-L-glutamate; L-Lactate; D-Mannose 1-phosphate; D-Mannose 6-phosphate; D-Mannose; Two linked disacharide pentapeptide murein units (uncrosslinked, middle of chain); Two disacharide linked murein units, pentapeptide crosslinked tetrapeptide (A2pm->D-ala) (middle of chain); Two disacharide linked murein units, pentapeptide corsslinked tripeptide (A2pm->A2pm) (middle of chain); Three linked disacharide pentapeptide murein units (uncrosslinked, middle of chain); Three disacharide linked murein units (pentapeptide crosslinked tetrapeptide (A2pm->D-ala) tetrapeptide corsslinked tetrapeptide (A2pm->D-ala)) (middle of chain); Two disacharide linked murein units, tetrapeptide corsslinked tetrapeptide (A2pm->D-ala) (middle of chain); Three disacharide linked murein units (tetrapeptide crosslinked tetrapeptide (A2pm->D-ala) & tetrapeptide corsslinked tetrapeptide (A2pm->D-ala)) (middle of chain); Two linked disacharide pentapeptide and tetrapeptide murein units (uncrosslinked, middle of chain); Two linked disacharide tetrapeptide murein units (uncrosslinked, middle of chain); Two linked disacharide tetrapeptide and tripeptide murein units (uncrosslinked, middle of chain); Two linked disacharide pentapeptide and tripeptide murein units (uncrosslinked, middle of chain); L-Methionine; D-Mannitol; Molybdate; Undecaprenyl-diphospho-N-acetylmuramoyl-(N-acetylglucosamine)-L-ala-D-glu-meso-2,6-diaminopimeloyl-D-ala-D-ala; Undecaprenyl diphosphate; Methanesulfonate; Nitrite; Nitric oxide; Uridine; Undecaprenyl diphosphate galactose-rhamnose-mannose-abequose-acetyl; Phenylacetic acid; (R)-Pantothenate; Propionate (n-C3:0); Putrescine; Urate; L-Tryptophan; L-Valine; Raffinose; Ribitol; Urea; D-Ribose; Salicin; D-Sorbitol; Sulfur; Sucrose; Thymidine; Thymine; Undecaprenyl phosphate; Uracil; Xanthine; Xanthosine.

Boundary reactions, cytosol, leaves the system: 4-Hydroxy-benzyl alcohol; Bis-molybdopterin guanine dinucleotide; 4-hydroxy-5-methyl-3(2H)-furanone; Siroheme.